AGORA2 Bacillus thuringiensis serovar kurstaki str HD73: Pyrimidine synthesis
Organism: Bacillus thuringiensis serovar kurstaki str HD73
10 reactions and 17 genes.

1. Carbamoyl-Phosphate Synthase (Glutamine-Hydrolysing), EC 6.3.5.5
   2 ATP + L-glutamine + H2O + Bicarbonate => 2 ADP + Carbamoyl phosphate + L-glutamate + 2 H+ + phosphate  (cytosol)
   Genes: 1279365.3.4172_1.peg or 1279365.3.4173_4.peg

2. aspartate carbamoyltransferase, EC 2.1.3.2
   L-aspartate + Carbamoyl phosphate => N-Carbamoyl-L-aspartate + H+ + phosphate  (cytosol)
   Genes: 1279365.3.4175_5.peg

3. Dihydroorotase, EC 3.5.2.3
   (S)-dihydroorotate + H2O <=> N-Carbamoyl-L-aspartate + H+  (cytosol)
   Genes: 1279365.3.4174_6.peg

4. CTP Synthase (Glutamine), EC 6.3.4.2
   ATP + L-glutamine + H2O + UTP => ADP + CTP + L-glutamate + 2 H+ + phosphate  (cytosol)
   Genes: 1279365.3.5748_19.peg

5. Orotidine-5-phosphate pyrophosphate phosphoribosyltransferase, EC 2.4.2.10
   Orotate + 5-Phospho-alpha-D-ribose 1-diphosphate => Orotidine 5-phosphate + Diphosphate  (cytosol)
   Genes: 1279365.3.4168_13.peg

6. Orotidine-5-Phosphate Decarboxylase, EC 4.1.1.23
   H+ + Orotidine 5-phosphate => CO2 + UMP  (cytosol)
   Genes: 1279365.3.4169_14.peg

7. Uridine Kinase (ATP:Uridine), EC 2.7.1.213, 2.7.1.48
   ATP + Uridine => ADP + H+ + UMP  (cytosol)
   Genes: HD73_RS31650 or HD73_RS15010 or HD73_RS14715

8. uridine kinase (GTP:Uridine), EC 2.7.1.48
   GTP + Uridine => GDP + H+ + UMP  (cytosol)
   Genes: HD73_RS15010 or HD73_RS31650 or HD73_RS14715

9. uridine kinase (ITP:Uridine), EC 2.7.1.48
   ITP(3-) + Uridine => H+ + IDP(3-) + UMP  (cytosol)
   Genes: HD73_RS31650 or HD73_RS15010 or HD73_RS14715

10. yUMP synthetase, EC 4.2.1.70
   alpha-D-Ribose 5-phosphate + uracil <=> H2O + Pseudouridine 5-phosphate  (cytosol)
   Genes: (HD73_RS20355 and (HD73_RS24125 or HD73_RS03015 or HD73_RS00770)) or unknown genes and HD73_RS08825 and HD73_RS20775 and HD73_RS24965 and unknown gene)